One subsystem of blankName (saracardoso/Metabolic_Models), a genome-scale metabolic model of Homo sapiens: 15 reactions and 13 genes.

1. MAR04592, EC 1.1.1.21
   D-xylose + H+ + NADPH <=> NADP+ + xylitol  (cytosol)
   Genes: AKR1B1 or AKR1B10

2. MAR04591, EC 1.1.1.15
   NAD+ + xylitol => H+ + L-xylulose + NADH  (cytosol)
   Genes: PECR or MECR
   Evidence: PMID 13373783

3. MAR04590, EC 1.1.1.10
   H+ + L-xylulose + NADPH => NADP+ + xylitol  (cytosol)
   Genes: DCXR
   Evidence: PMID 28341, 4397414, 6821187

4. MAR04593, EC 1.1.1.9
   NAD+ + xylitol => D-xylulose + H+ + NADH  (cytosol)
   Genes: SORD Closed in the default model.

5. MAR04595, EC 2.7.1.17
   ADP + D-xylulose-5-phosphate + H+ <=> ATP + D-xylulose  (cytosol)
   Genes: XYLB

6. MAR08342
   H+ + L-xylulose + NADH <=> L-arabitol + NAD+  (cytosol)

7. MAR08341, EC 1.1.1.21, 1.1.1.2
   H+ + L-arabinose + NADPH => L-arabitol + NADP+  (cytosol)
   Genes: AKR7A2 or AKR1B1 or AKR1A1

8. MAR08344
   glucuronate + H+ + NADPH <=> L-gulonate + NADP+  (endoplasmic reticulum)
   Genes: AKR1A1

9. MAR08352
   3-dehydro-L-gulonate + H+ + NADH => L-gulonate + NAD+  (cytosol)
   Genes: CRYL1 Closed in the default model.

10. MAR06537, EC 1.1.1.2
   glucuronate + H+ + NADPH <=> L-gulonate + NADP+  (cytosol)
   Genes: AKR1A1
   Evidence: PMID 1748675

11. MAR08353
   3-dehydro-L-gulonate + H+ => CO2 + L-xylulose  (cytosol) Closed in the default model.

12. MAR08726
   ATP + D-ribulose => ADP + H+ + ribulose-5-phosphate  (cytosol)
   Genes: RBKS

13. MAR08727, EC 2.4.1.117
   H2O + UDP-glucuronate => D-glucuronate 1-phosphate + 2 H+ + UMP  (cytosol)
   Genes: ALG5

14. MAR08728
   D-glucuronate 1-phosphate + H2O => glucuronate + Pi  (cytosol)

15. MAR08729, EC 4.1.1.35
   H2O + UDP-glucuronate => glucuronate + H+ + UDP  (cytosol)
   Genes: UXS1

Genes: DCXR, PECR, MECR, AKR1B1, AKR1B10, SORD, XYLB, AKR7A2, AKR1A1, CRYL1, RBKS, ALG5, UXS1

Subsystem: Pentose and glucuronate interconversions